Organism: Homo sapiens
Category: Metabolic

Summary
A triglyceride (TG, triacylglycerol, TAG, or triacylglyceride) is an ester derived from glycerol and three fatty acids. Triglycerides are the main constituents of body fat in humans and other animals, as well as vegetable fat. They are also present in the blood to enable the bidirectional transference of adipose fat and blood glucose from the liver, and are a major component of human skin oils. (Wikipedia) De novo biosynthesis of triglycerides is also known as the phosphatidic acid pathway, and it is mainly associated with the liver and adipose tissue. All membrane-localized enzymes are coloured dark green in the image. First, dihydroxyacetone phosphate (or glycerone phosphate) from glycolysis is used by the cytosolic enzyme glycerol-3-phosphate dehydrogenase [NAD(+)] to synthesize sn-glycerol 3-phosphate. Second, the mitochondrial outer membrane enzyme glycerol-3-phosphate acyltransferase esterifies an acyl-group to the sn-1 position of sn-glycerol 3-phosphate to form 1-acyl-sn-glycerol 3-phosphate (lysophosphatidic acid or LPA). The next three steps are localized to the endoplasmic reticulum membrane. The enzyme 1-acyl-sn-glycerol-3-phosphate acyltransferase converts LPA into phosphatidic acid (1,2-diacyl-sn-glycerol 3-phosphate) by esterifying an acyl-group to the sn-2 position of the glycerol backbone. Next, magnesium-dependent phosphatidate phosphatase catalyzes the conversion of phosphatidic acid into diacylglycerol. Last, the enzyme diacylglycerol O-acyltransferase synthesizes triacylglycerol from diacylglycerol and a fatty acyl-CoA.

Proteins
Glycerol-3-phosphate acyltransferase 1, mitochondrial (GPAM, Q9HCL2); Glycerol-3-phosphate dehydrogenase [NAD(+)], cytoplasmic (GPD1, P21695); 1-acyl-sn-glycerol-3-phosphate acyltransferase alpha (AGPAT1, Q99943); Diacylglycerol O-acyltransferase 1 (DGAT1, O75907); Phosphatidate phosphatase LPIN1 (LPIN1, Q14693)

Metabolites
Arachidonyl-CoA; Coenzyme A; DG(14:1(9Z)/20:4(5Z,8Z,11Z,14Z)/0:0); Dihydroxyacetone phosphate; Docosadienoyl-CoA; Glycerol 3-phosphate; Hydrogen Ion; LPA(14:1(9Z)/0:0); Myristoleoyl-CoA; NAD; NADH; PA(14:1(9Z)/20:4(5Z,8Z,11Z,14Z)); Phosphate; TG(14:1(9Z)/20:4(5Z,8Z,11Z,14Z)/22:2(13Z,16Z)); Water

Reactions and transport
1. NADH + Dihydroxyacetone phosphate + Hydrogen Ion => NAD + Glycerol 3-phosphate; catalysed by Glycerol-3-phosphate dehydrogenase [NAD(+)], cytoplasmic (GPD1)
2. Myristoleoyl-CoA + Glycerol 3-phosphate => Coenzyme A + LPA(14:1(9Z)/0:0); catalysed by Glycerol-3-phosphate acyltransferase 1, mitochondrial (GPAM)
3. Arachidonyl-CoA + LPA(14:1(9Z)/0:0) => Coenzyme A + PA(14:1(9Z)/20:4(5Z,8Z,11Z,14Z)); catalysed by 1-acyl-sn-glycerol-3-phosphate acyltransferase alpha (AGPAT1)
4. Water + PA(14:1(9Z)/20:4(5Z,8Z,11Z,14Z)) => DG(14:1(9Z)/20:4(5Z,8Z,11Z,14Z)/0:0) + Phosphate; catalysed by Phosphatidate phosphatase LPIN1 (LPIN1)
5. Docosadienoyl-CoA + DG(14:1(9Z)/20:4(5Z,8Z,11Z,14Z)/0:0) => Coenzyme A + TG(14:1(9Z)/20:4(5Z,8Z,11Z,14Z)/22:2(13Z,16Z)); catalysed by Diacylglycerol O-acyltransferase 1 (DGAT1)

Linked pathways
Glycolysis via Dihydroxyacetone phosphate

References
PMID 18238778, PMID 21873652, PMID 16214399, PMID 8944226, PMID 24549054, PMID 7772607, PMID 14702039, PMID 17974005

Pathway: De Novo Triacylglycerol Biosynthesis TG(14:1(9Z)/20:4(5Z,8Z,11Z,14Z)/22:2(13Z,16Z)) (SMP0020991, PW021866)